Pathway: Microbial metabolism in diverse environments - Flagellatimonas centrodinii (part 1 of 2)
KEGG pathway fce01120
Organism: Flagellatimonas centrodinii (Prokaryotes > Bacteria > other Gammaproteobacteria > Flagellatimonas)
Projected from a reference pathway through KEGG orthologs, so not all of it need apply to this organism.
Class: Pathway map

Methylcitrate cycle (module M00982, complete in this genome)
1. Oxaloacetate + Propanoyl-CoA <=> 2-Methylcitrate. 2-Methylcitrate + CoA <=> Propanoyl-CoA + Oxaloacetate + H2O (R00931, EC 2.3.3.5). Catalysed by 2-methylcitrate synthase: prpC (JN531_006980).
2. 2-Methylcitrate <=> 2-Methyl-trans-aconitate. 2-Methylcitrate <=> 2-Methyl-trans-aconitate + H2O (R11263, EC 4.2.1.117). Catalysed by 2-methylcitrate dehydratase (2-methyl-trans-aconitate forming): acnD (JN531_005035).
3. 2-Methyl-trans-aconitate <=> (Z)-But-2-ene-1,2,3-tricarboxylate (R11264, EC 5.3.3.-). Catalysed by 2-methylaconitate isomerase: prpF (JN531_005040).
4. (Z)-But-2-ene-1,2,3-tricarboxylate <=> (2S,3R)-3-Hydroxybutane-1,2,3-tricarboxylate. (2S,3R)-3-Hydroxybutane-1,2,3-tricarboxylate <=> (Z)-But-2-ene-1,2,3-tricarboxylate + H2O (R04425, EC 4.2.1.99). Catalysed by aconitate hydratase A / 2-methylisocitrate dehydratase: acnA (JN531_014185).
5. (2S,3R)-3-Hydroxybutane-1,2,3-tricarboxylate <=> Succinate. (2S,3R)-3-Hydroxybutane-1,2,3-tricarboxylate <=> Pyruvate + Succinate (R00409, EC 4.1.3.30). Catalysed by isocitrate/methylisocitrate lyase: aceA (JN531_014375); methylisocitrate lyase: prpB (JN531_006975).
6. Succinate <=> Fumarate. Quinone + Succinate <=> Hydroquinone + Fumarate (R02164, EC 1.3.5.1). Catalysed by succinate dehydrogenase flavoprotein subunit: sdhA (JN531_015980); succinate dehydrogenase iron-sulfur subunit: JN531_015975; succinate dehydrogenase cytochrome b subunit: sdhC (JN531_015990); succinate dehydrogenase membrane anchor subunit: sdhD (JN531_015985).
7. Fumarate <=> (S)-Malate. (S)-Malate <=> Fumarate + H2O (R01082, EC 4.2.1.2). Catalysed by fumarate hydratase, class I: JN531_014355; fumarate hydratase, class II: JN531_014350.
8. (S)-Malate <=> Oxaloacetate. (S)-Malate + NAD+ <=> Oxaloacetate + NADH + H+ (R00342, EC 1.1.1.37). Catalysed by malate dehydrogenase: JN531_006380.

Reductive pentose phosphate cycle (Calvin cycle) (module M00165, partly present)
1. CO2 + D-Ribulose 1,5-bisphosphate <=> 3-Phospho-D-glycerate. Reaction R00024. No gene is listed for this step.
2. 3-Phospho-D-glycerate <=> 3-Phospho-D-glyceroyl phosphate. ATP + 3-Phospho-D-glycerate <=> ADP + 3-Phospho-D-glyceroyl phosphate (R01512, EC 2.7.2.3). Catalysed by phosphoglycerate kinase: JN531_002260.
3. 3-Phospho-D-glyceroyl phosphate <=> D-Glyceraldehyde 3-phosphate. D-Glyceraldehyde 3-phosphate + Orthophosphate + NAD+ <=> 3-Phospho-D-glyceroyl phosphate + NADH + H+ (R01061, EC 1.2.1.12). Catalysed by glyceraldehyde 3-phosphate dehydrogenase (phosphorylating): gap (JN531_002265).
4. D-Glyceraldehyde 3-phosphate <=> Glycerone phosphate (R01015, EC 5.3.1.1). Catalysed by triosephosphate isomerase (TIM): tpiA (JN531_012025).
5. D-Glyceraldehyde 3-phosphate + Glycerone phosphate <=> D-Fructose 1,6-bisphosphate. D-Fructose 1,6-bisphosphate <=> Glycerone phosphate + D-Glyceraldehyde 3-phosphate (R01068, EC 4.1.2.13). Catalysed by fructose-bisphosphate aldolase, class I: JN531_013490.
6. D-Fructose 1,6-bisphosphate <=> D-Fructose 6-phosphate. D-Fructose 1,6-bisphosphate + H2O <=> D-Fructose 6-phosphate + Orthophosphate (R00762, EC 3.1.3.11). Catalysed by fructose-1,6-bisphosphatase I: JN531_005255.
7. D-Fructose 6-phosphate + D-Glyceraldehyde 3-phosphate <=> D-Erythrose 4-phosphate + D-Xylulose 5-phosphate (R01067, EC 2.2.1.1). Catalysed by transketolase: tkt (JN531_002270).
8. D-Erythrose 4-phosphate + Glycerone phosphate <=> Sedoheptulose 1,7-bisphosphate. Sedoheptulose 1,7-bisphosphate <=> Glycerone phosphate + D-Erythrose 4-phosphate (R01829, EC 4.1.2.13). Catalysed by fructose-bisphosphate aldolase, class I: JN531_013490.
9. From the product of step 7: D-Erythrose 4-phosphate + D-Fructose 6-phosphate <=> Sedoheptulose 7-phosphate + D-Glyceraldehyde 3-phosphate. Reaction R08575. No gene is listed for this step.
10. From the product of step 8: Sedoheptulose 1,7-bisphosphate <=> Sedoheptulose 7-phosphate. Reaction R01845. No gene is listed for this step.
11. Sedoheptulose 7-phosphate + D-Glyceraldehyde 3-phosphate <=> D-Ribose 5-phosphate + D-Xylulose 5-phosphate (R01641, EC 2.2.1.1). Catalysed by transketolase: tkt.
12. D-Ribose 5-phosphate <=> D-Ribulose 5-phosphate (R01056, EC 5.3.1.6). Catalysed by ribose 5-phosphate isomerase A: rpiA (JN531_009845).
13. From the product of step 11: D-Xylulose 5-phosphate <=> D-Ribulose 5-phosphate. D-Ribulose 5-phosphate <=> D-Xylulose 5-phosphate (R01529, EC 5.1.3.1). Catalysed by ribulose-phosphate 3-epimerase: rpe (JN531_004485).
14. D-Ribulose 5-phosphate <=> D-Ribulose 1,5-bisphosphate. ATP + D-Ribulose 5-phosphate <=> ADP + D-Ribulose 1,5-bisphosphate (R01523, EC 2.7.1.19). Catalysed by phosphoribulokinase: JN531_005170.

Reductive citrate cycle (Arnon-Buchanan cycle) (module M00173, partly present)
1. Acetyl-CoA <=> Pyruvate. Reaction R01196 or R10866. No gene is listed for this step.
2. Pyruvate <=> Phosphoenolpyruvate. ATP + Pyruvate + H2O <=> AMP + Phosphoenolpyruvate + Orthophosphate (R00199, EC 2.7.9.2). Catalysed by pyruvate, water dikinase: ppsA (JN531_011920).
3. Phosphoenolpyruvate <=> Oxaloacetate. Reaction R00345. No gene is listed for this step.
- Alternative to steps 2-3: Pyruvate <=> Oxaloacetate. ATP + Pyruvate + HCO3- <=> ADP + Orthophosphate + Oxaloacetate (R00344, EC 6.4.1.1). Catalysed by pyruvate carboxylase: JN531_006690.
4. Oxaloacetate <=> (S)-Malate. Reaction R00342 (JN531_006380), as in step 8 of module M00982.
5. (S)-Malate <=> Fumarate. Reaction R01082 (JN531_014355, JN531_014350), as in step 7 of module M00982.
6. Fumarate <=> Succinate. Reaction R02164 (sdhA, JN531_015975, sdhC, sdhD), as in step 6 of module M00982.
7. Succinate <=> Succinyl-CoA. ATP + Succinate + CoA <=> ADP + Orthophosphate + Succinyl-CoA (R00405, EC 6.2.1.5). Catalysed by succinyl-CoA synthetase alpha subunit: sucD (JN531_009360); succinyl-CoA synthetase beta subunit: sucC (JN531_009355).
8. Succinyl-CoA <=> 2-Oxoglutarate. Reaction R01197. No gene is listed for this step.
9. 2-Oxoglutarate <=> Isocitrate. Reaction R00267. No gene is listed for this step.
10. Isocitrate <=> cis-Aconitate. Isocitrate <=> cis-Aconitate + H2O (R01900, EC 4.2.1.3). Catalysed by aconitate hydratase: acnA.
11. cis-Aconitate <=> Citrate. Citrate <=> cis-Aconitate + H2O (R01325, EC 4.2.1.3). Catalysed by aconitate hydratase: acnA.
12. Citrate <=> (3S)-Citryl-CoA. Reaction R01322. No gene is listed for this step.
13. (3S)-Citryl-CoA <=> Oxaloacetate + Acetyl-CoA. Reaction R00354. No gene is listed for this step.

Catechol meta-cleavage, catechol => acetyl-CoA / 4-methylcatechol => propanoyl-CoA (module M00569, partly present)
1. Catechol <=> 2-Hydroxymuconate semialdehyde. Reaction R00816. No gene is listed for this step.
2. 2-Hydroxymuconate semialdehyde <=> 2-Hydroxymuconate. Reaction R02762. No gene is listed for this step.
3. 2-Hydroxymuconate <=> gamma-Oxalocrotonate (R03966, EC 5.3.2.6). Catalysed by 4-oxalocrotonate tautomerase: JN531_013740.
4. gamma-Oxalocrotonate <=> 2-Hydroxy-2,4-pentadienoate. Reaction R02602. No gene is listed for this step.
5. 2-Hydroxy-2,4-pentadienoate <=> 4-Hydroxy-2-oxopentanoate. 2-Hydroxy-2,4-pentadienoate + H2O <=> 4-Hydroxy-2-oxopentanoate (R02601, EC 4.2.1.80). Catalysed by 2-oxopent-4-enoate/cis-2-oxohex-4-enoate hydratase: JN531_005830.
6. 4-Hydroxy-2-oxopentanoate <=> Pyruvate + Acetaldehyde. Acetaldehyde + Pyruvate <=> 4-Hydroxy-2-oxopentanoate (R00750, EC 4.1.3.39). Catalysed by 4-hydroxy-2-oxovalerate/4-hydroxy-2-oxohexanoate aldolase: dmpG (JN531_005840).
7. Acetaldehyde <=> Acetyl-CoA. Acetaldehyde + CoA + NAD+ <=> Acetyl-CoA + NADH + H+ (R00228, EC 1.2.1.10). Catalysed by acetaldehyde/propanal dehydrogenase: JN531_005835.
8. New starting compound: 4-Methylcatechol <=> 2-Hydroxy-5-methyl-cis,cis-muconic semialdehyde. Reaction R05295. No gene is listed for this step.
9. 2-Hydroxy-5-methyl-cis,cis-muconic semialdehyde <=> 2-Hydroxy-5-methyl-cis,cis-muconate. Reaction R05353. No gene is listed for this step.
10. 2-Hydroxy-5-methyl-cis,cis-muconate <=> 2-Oxo-5-methyl-cis-muconate (R05389, EC 5.3.2.6). Catalysed by 4-oxalocrotonate tautomerase: JN531_013740.
11. 2-Oxo-5-methyl-cis-muconate <=> 2-Hydroxy-cis-hex-2,4-dienoate. Reaction R05374. No gene is listed for this step.
12. 2-Hydroxy-cis-hex-2,4-dienoate <=> 4-Hydroxy-2-oxohexanoic acid. 2-Hydroxy-cis-hex-2,4-dienoate + H2O <=> 4-Hydroxy-2-oxohexanoic acid (R05864, EC 4.2.1.132). Catalysed by 2-oxopent-4-enoate/cis-2-oxohex-4-enoate hydratase: JN531_005830.
13. 4-Hydroxy-2-oxohexanoic acid <=> Pyruvate + Propanal. Propanal + Pyruvate <=> 4-Hydroxy-2-oxohexanoic acid (R05298, EC 4.1.3.43). Catalysed by 4-hydroxy-2-oxovalerate/4-hydroxy-2-oxohexanoate aldolase: dmpG.
14. Propanal <=> Propanoyl-CoA. Propanal + NAD+ + CoA <=> Propanoyl-CoA + NADH + H+ (R09097, EC 1.2.1.87). Catalysed by acetaldehyde/propanal dehydrogenase: JN531_005835.

Pentose phosphate pathway (Pentose phosphate cycle) (module M00004, partly present)
1. beta-D-Glucose 6-phosphate <=> D-Glucono-1,5-lactone 6-phosphate. Reaction R02736 or R10907. No gene is listed for this step.
2. D-Glucono-1,5-lactone 6-phosphate <=> 6-Phospho-D-gluconate. Reaction R02035. No gene is listed for this step.
3. 6-Phospho-D-gluconate <=> D-Ribulose 5-phosphate. Reaction R01528 or R10221. No gene is listed for this step.
4. D-Ribulose 5-phosphate <=> D-Xylulose 5-phosphate. Reaction R01529 (rpe), as in step 13 of module M00165.
5. From the product of step 3: D-Ribulose 5-phosphate <=> D-Ribose 5-phosphate. Reaction R01056 (rpiA), as in step 12 of module M00165.
6. D-Ribose 5-phosphate + D-Xylulose 5-phosphate <=> Sedoheptulose 7-phosphate + D-Glyceraldehyde 3-phosphate. Reaction R01641 (tkt), as in step 11 of module M00165.
7. Sedoheptulose 7-phosphate + D-Glyceraldehyde 3-phosphate <=> D-Erythrose 4-phosphate + D-Fructose 6-phosphate. Reaction R08575. No gene is listed for this step.
8. D-Erythrose 4-phosphate + D-Xylulose 5-phosphate <=> D-Fructose 6-phosphate + D-Glyceraldehyde 3-phosphate. Reaction R01067 (tkt), as in step 7 of module M00165.
9. D-Fructose 6-phosphate <=> alpha-D-Glucose 6-phosphate. alpha-D-Glucose 6-phosphate <=> D-Fructose 6-phosphate (R13199, EC 5.3.1.9). Catalysed by glucose-6-phosphate isomerase: pgi (JN531_011525).
10. alpha-D-Glucose 6-phosphate <=> beta-D-Glucose 6-phosphate (R02739, EC 5.3.1.9). Catalysed by glucose-6-phosphate isomerase: pgi.

Assimilatory nitrate reduction, nitrate => ammonia (module M00531, partly present)
1. Nitrate <=> Nitrite. Nitrite + Acceptor + H2O <=> Nitrate + Reduced acceptor (R00798, EC 1.7.99.-). Catalysed by assimilatory nitrate reductase catalytic subunit: JN531_004730.
2. Nitrite <=> Ammonia. Ammonia + 3 NAD+ + 2 H2O <=> Nitrite + 3 NADH + 3 H+ (R00787, EC 1.7.1.15, 1.7.1.4). Catalysed by nitrite reductase (NADH) large subunit: nirB (JN531_004745); nitrite reductase (NADH) small subunit: nirD (JN531_004740); nitrite reductase [NAD(P)H] large subunit: JN531_004735. Alternatively: Ammonia + 3 NADP+ + 2 H2O <=> Nitrite + 3 NADPH + 3 H+ (R00789, EC 1.7.1.4). Catalysed by nitrite reductase [NAD(P)H] large subunit: JN531_004735.

Dimethylsulfoniopropionate (DMSP) degradation, demethylation pathway, DMSP => methanethiol (module M00990, partly present)
1. S,S-Dimethyl-beta-propiothetin <=> 3-(Methylthio)propanoate. Reaction R10333. No gene is listed for this step.
2. 3-(Methylthio)propanoate <=> 3-(Methylthio)propanoyl-CoA. ATP + 3-(Methylthio)propanoate + CoA <=> AMP + Diphosphate + 3-(Methylthio)propanoyl-CoA (R10820, EC 6.2.1.44). Catalysed by 3-(methylthio)propionyl---CoA ligase: JN531_013615.
3. 3-(Methylthio)propanoyl-CoA <=> 3-(Methylthio)acryloyl-CoA. 3-(Methylthio)propanoyl-CoA + Acceptor <=> 3-(Methylthio)acryloyl-CoA + Reduced acceptor (R11130, EC 1.3.99.41). Catalysed by 3-(methylsulfanyl)propanoyl-CoA dehydrogenase: JN531_000160, JN531_010790, JN531_014700.
4. 3-(Methylthio)acryloyl-CoA <=> Methanethiol + Acetaldehyde. Reaction R10936. No gene is listed for this step.

Further reactions
- Acetyl-CoA <=> Malonyl-CoA. ATP + Acetyl-CoA + HCO3- <=> ADP + Orthophosphate + Malonyl-CoA (R00742, EC 6.4.1.2). Catalysed by acetyl-CoA carboxylase, biotin carboxylase subunit: accC (JN531_010950); acetyl-CoA carboxylase carboxyl transferase subunit alpha: JN531_013605; acetyl-CoA carboxylase carboxyl transferase subunit beta: accD (JN531_014860); acetyl-CoA carboxylase biotin carboxyl carrier protein: accB (JN531_010955); acetyl-CoA/propionyl-CoA/long-chain acyl-CoA carboxylase, biotin carboxylase, biotin carboxyl carrier protein: JN531_004200.
- 3-Hydroxypropionyl-CoA <=> Propenoyl-CoA. 3-Hydroxypropionyl-CoA <=> Propenoyl-CoA + H2O (R03045, EC 4.2.1.17). Catalysed by 3-hydroxyacyl-CoA dehydrogenase / enoyl-CoA hydratase / 3-hydroxybutyryl-CoA epimerase: JN531_010865; 3-hydroxyacyl-CoA dehydrogenase / enoyl-CoA hydratase / 3-hydroxybutyryl-CoA epimerase / enoyl-CoA isomerase: fadB (JN531_013340).
- Propenoyl-CoA <=> Propanoyl-CoA. Propanoyl-CoA + NADP+ <=> Propenoyl-CoA + NADPH + H+ (R00919, EC 1.3.1.-). Catalysed by acrylyl-CoA reductase (NADPH): JN531_008640.
- Propanoyl-CoA <=> (S)-Methylmalonyl-CoA. ATP + Propanoyl-CoA + HCO3- <=> ADP + Orthophosphate + (S)-Methylmalonyl-CoA (R01859, EC 6.4.1.3). Catalysed by acetyl-CoA/propionyl-CoA/long-chain acyl-CoA carboxylase, biotin carboxylase, biotin carboxyl carrier protein: JN531_004200.
- Crotonoyl-CoA <=> (S)-3-Hydroxybutanoyl-CoA. (S)-3-Hydroxybutanoyl-CoA <=> Crotonoyl-CoA + H2O (R03026, EC 4.2.1.17). Catalysed by 3-hydroxyacyl-CoA dehydrogenase / enoyl-CoA hydratase / 3-hydroxybutyryl-CoA epimerase: JN531_010865; 3-hydroxyacyl-CoA dehydrogenase / enoyl-CoA hydratase / 3-hydroxybutyryl-CoA epimerase / enoyl-CoA isomerase: fadB.
- (S)-3-Hydroxybutanoyl-CoA <=> Acetoacetyl-CoA. (S)-3-Hydroxybutanoyl-CoA + NAD+ <=> Acetoacetyl-CoA + NADH + H+ (R01975, EC 1.1.1.35). Catalysed by 3-hydroxyacyl-CoA dehydrogenase / enoyl-CoA hydratase / 3-hydroxybutyryl-CoA epimerase: JN531_010865; 3-hydroxyacyl-CoA dehydrogenase / enoyl-CoA hydratase / 3-hydroxybutyryl-CoA epimerase / enoyl-CoA isomerase: fadB.
- Acetoacetyl-CoA <=> Acetyl-CoA. 2 Acetyl-CoA <=> CoA + Acetoacetyl-CoA (R00238, EC 2.3.1.16, 2.3.1.9). Catalysed by acetyl-CoA C-acetyltransferase: JN531_000820, JN531_005380, JN531_005410, JN531_006675, JN531_009895, JN531_010870, JN531_013200; acetyl-CoA acyltransferase: fadA (JN531_013345).
- Oxaloacetate + Acetyl-CoA <=> Citrate. Citrate + CoA <=> Acetyl-CoA + H2O + Oxaloacetate (R00351, EC 2.3.3.1, 2.3.3.5). Catalysed by citrate synthase: JN531_006115; 2-methylcitrate synthase: prpC.
- 2-Oxoglutarate <=> L-Glutamate. L-Glutamate + NADP+ + H2O <=> 2-Oxoglutarate + Ammonia + NADPH + H+ (R00248, EC 1.4.1.13). Catalysed by glutamate synthase (NADPH) large chain: gltB (JN531_006055); glutamate synthase (NADPH) small chain: JN531_006050.
- 5-Oxopentanoate <=> Glutarate. 5-Oxopentanoate + NAD+ + H2O <=> Glutarate + NADH + H+ (R02401, EC 1.2.1.20). Catalysed by succinate-semialdehyde dehydrogenase / glutarate-semialdehyde dehydrogenase: JN531_003520.
- Glycine <=> L-Serine. 5,10-Methylenetetrahydrofolate + Glycine + H2O <=> Tetrahydrofolate + L-Serine (R00945, EC 2.1.2.1). Catalysed by glycine hydroxymethyltransferase: JN531_013910.
- L-Serine <=> Hydroxypyruvate. L-Serine + Glyoxylate <=> Hydroxypyruvate + Glycine (R00588, EC 2.6.1.45). Catalysed by alanine-glyoxylate transaminase / serine-glyoxylate transaminase / serine-pyruvate transaminase: JN531_015320.
- 2-Phospho-D-glycerate <=> Phosphoenolpyruvate. 2-Phospho-D-glycerate <=> Phosphoenolpyruvate + H2O (R00658, EC 4.2.1.11). Catalysed by enolase 1/2/3: eno (JN531_013630).
- trans-Cinnamate <=> cis-3-(3-Carboxyethenyl)-3,5-cyclohexadiene-1,2-diol. trans-Cinnamate + Oxygen + NADH + H+ <=> cis-3-(3-Carboxyethenyl)-3,5-cyclohexadiene-1,2-diol + NAD+ (R06783, EC 1.14.12.19). Catalysed by 3-phenylpropionate/trans-cinnamate dioxygenase ferredoxin reductase component: JN531_004175.
- 2-(1,2-Epoxy-1,2-dihydrophenyl)acetyl-CoA <=> 2-Oxepin-2(3H)-ylideneacetyl-CoA (R09837, EC 5.3.3.18). Catalysed by 2-(1,2-epoxy-1,2-dihydrophenyl)acetyl-CoA isomerase: JN531_005535, JN531_009755.
- 3-Oxo-5,6-dehydrosuberyl-CoA <=> 5-Carboxy-2-pentenoyl-CoA. 3-Oxo-5,6-dehydrosuberyl-CoA + CoA <=> 5-Carboxy-2-pentenoyl-CoA + Acetyl-CoA (R09839, EC 2.3.1.223). Catalysed by 2-(1,2-epoxy-1,2-dihydrophenyl)acetyl-CoA isomerase: JN531_005535, JN531_009755.
- 5-Carboxy-2-pentenoyl-CoA <=> (3S)-3-Hydroxyadipyl-CoA. 5-Carboxy-2-pentenoyl-CoA + H2O <=> (3S)-3-Hydroxyadipyl-CoA (R06942, EC 4.2.1.17). Catalysed by 3-hydroxyacyl-CoA dehydrogenase / enoyl-CoA hydratase / 3-hydroxybutyryl-CoA epimerase: JN531_010865; 3-hydroxyacyl-CoA dehydrogenase / enoyl-CoA hydratase / 3-hydroxybutyryl-CoA epimerase / enoyl-CoA isomerase: fadB.
- (3S)-3-Hydroxyadipyl-CoA <=> 3-Oxoadipyl-CoA. (3S)-3-Hydroxyadipyl-CoA + NAD+ <=> 3-Oxoadipyl-CoA + NADH + H+ (R06941, EC 1.1.1.35). Catalysed by 3-hydroxyacyl-CoA dehydrogenase / enoyl-CoA hydratase / 3-hydroxybutyryl-CoA epimerase: JN531_010865; 3-hydroxyacyl-CoA dehydrogenase / enoyl-CoA hydratase / 3-hydroxybutyryl-CoA epimerase / enoyl-CoA isomerase: fadB.
- 3-Oxoadipyl-CoA <=> Succinyl-CoA. Succinyl-CoA + Acetyl-CoA <=> CoA + 3-Oxoadipyl-CoA (R00829, EC 2.3.1.16). Catalysed by acetyl-CoA acyltransferase: fadA.
- cis-2,3-Dihydro-2,3-dihydroxybiphenyl <=> Biphenyl-2,3-diol. cis-2,3-Dihydro-2,3-dihydroxybiphenyl + NAD+ <=> Biphenyl-2,3-diol + NADH + H+ (R05239, EC 1.3.1.56). Catalysed by cis-2,3-dihydrobiphenyl-2,3-diol dehydrogenase: hcaB (JN531_005645).
- cis-2,3-Dihydro-2,3-dihydroxy-4'-chlorobiphenyl <=> 2,3-Dihydroxy-4'-chlorobiphenyl. cis-2,3-Dihydro-2,3-dihydroxy-4'-chlorobiphenyl + NAD+ <=> 2,3-Dihydroxy-4'-chlorobiphenyl + NADH + H+ (R05241, EC 1.3.1.56). Catalysed by cis-2,3-dihydrobiphenyl-2,3-diol dehydrogenase: hcaB.
- Acetate <=> Acetyl-CoA. ATP + Acetate + CoA <=> AMP + Diphosphate + Acetyl-CoA (R00235, EC 6.2.1.1). Catalysed by acetyl-CoA synthetase: acs (JN531_002240).
- 10-Formyltetrahydrofolate <=> 5,10-Methenyltetrahydrofolate. 5,10-Methenyltetrahydrofolate + H2O <=> 10-Formyltetrahydrofolate + H+ (R01655, EC 3.5.4.9). Catalysed by methylenetetrahydrofolate dehydrogenase (NADP+) / methenyltetrahydrofolate cyclohydrolase: folD (JN531_015530).
- 5,10-Methenyltetrahydrofolate <=> 5,10-Methylenetetrahydrofolate. 5,10-Methylenetetrahydrofolate + NADP+ <=> 5,10-Methenyltetrahydrofolate + NADPH (R01220, EC 1.5.1.5). Catalysed by methylenetetrahydrofolate dehydrogenase (NADP+) / methenyltetrahydrofolate cyclohydrolase: folD.
- 5,10-Methylenetetrahydrofolate <=> 5-Methyltetrahydrofolate. 5-Methyltetrahydrofolate + NAD+ <=> 5,10-Methylenetetrahydrofolate + NADH + H+ (R07168, EC 1.5.1.54). Catalysed by methylenetetrahydrofolate reductase (NADH): metF (JN531_009035).
- Naphthalene <=> cis-1,2-Dihydronaphthalene-1,2-diol. Naphthalene + Oxygen + NADH + H+ <=> cis-1,2-Dihydronaphthalene-1,2-diol + NAD+ (R02968, EC 1.14.12.12). Catalysed by naphthalene 1,2-dioxygenase subunit alpha: JN531_005655; naphthalene 1,2-dioxygenase ferredoxin reductase component: JN531_005600.
- 2-Hydroxychromene-2-carboxylate <=> trans-o-Hydroxybenzylidenepyruvate. trans-o-Hydroxybenzylidenepyruvate <=> 2-Hydroxychromene-2-carboxylate (R05137, EC 5.99.1.4). Catalysed by 2-hydroxychromene-2-carboxylate isomerase: JN531_005660.
- trans-o-Hydroxybenzylidenepyruvate <=> Salicylaldehyde. Salicylaldehyde + Pyruvate <=> trans-o-Hydroxybenzylidenepyruvate + H2O (R05136, EC 4.1.2.45). Catalysed by trans-o-hydroxybenzylidenepyruvate hydratase-aldolase: JN531_005675.
- (2R)-3-Sulfolactate <=> 3-Sulfopyruvate. (2R)-3-Sulfolactate + NAD+ <=> 3-Sulfopyruvate + NADH + H+ (R07136, EC 1.1.1.37). Catalysed by malate dehydrogenase: JN531_006380.
- L-Aspartate <=> 4-Phospho-L-aspartate. ATP + L-Aspartate <=> ADP + 4-Phospho-L-aspartate (R00480, EC 2.7.2.4). Catalysed by aspartate kinase: JN531_009925.
- 4-Phospho-L-aspartate <=> L-Aspartate 4-semialdehyde. L-Aspartate 4-semialdehyde + Orthophosphate + NADP+ <=> 4-Phospho-L-aspartate + NADPH + H+ (R02291, EC 1.2.1.11). Catalysed by aspartate-semialdehyde dehydrogenase: JN531_014895, asd (JN531_014900).
- Oxaloacetate <=> Phosphoenolpyruvate. ATP + Oxaloacetate <=> ADP + Phosphoenolpyruvate + CO2 (R00341, EC 4.1.1.49). Catalysed by phosphoenolpyruvate carboxykinase (ATP): JN531_000875.
- (S)-Malate <=> Pyruvate + CO2. (S)-Malate + NADP+ <=> Pyruvate + CO2 + NADPH + H+ (R00216, EC 1.1.1.40). Catalysed by malate dehydrogenase (oxaloacetate-decarboxylating)(NADP+): JN531_002760.
- Sulfate <=> Adenylyl sulfate. ATP + Sulfate <=> Diphosphate + Adenylyl sulfate (R00529, EC 2.7.7.4). Catalysed by sulfate adenylyltransferase: sat (JN531_008180).
- 3'-Phosphoadenylyl sulfate <=> Sulfite. Thioredoxin + 3'-Phosphoadenylyl sulfate <=> Thioredoxin disulfide + Sulfite + Adenosine 3',5'-bisphosphate (R02021, EC 1.8.4.8). Catalysed by phosphoadenosine phosphosulfate reductase: JN531_008480.
- Sulfite <=> Hydrogen sulfide. Hydrogen sulfide + 3 NADP+ + 3 H2O <=> Sulfite + 3 NADPH + 3 H+ (R00858, EC 1.8.1.2). Catalysed by sulfite reductase (NADPH) hemoprotein beta-component: JN531_016515.
- Salicylate <=> 2,5-Dihydroxybenzoate. Salicylate + NADH + Oxygen + H+ <=> 2,5-Dihydroxybenzoate + NAD+ + H2O (R07709, EC 1.14.13.172). Catalysed by naphthalene 1,2-dioxygenase ferredoxin reductase component: JN531_005600; salicylate 5-hydroxylase large subunit: JN531_005585; salicylate 5-hydroxylase small subunit: JN531_005580.
- Salicylate <=> 2,5-Dihydroxybenzoate. Salicylate + NADPH + Oxygen + H+ <=> 2,5-Dihydroxybenzoate + NADP+ + H2O (R07710, EC 1.14.13.172). Catalysed by naphthalene 1,2-dioxygenase ferredoxin reductase component: JN531_005600; salicylate 5-hydroxylase large subunit: JN531_005585; salicylate 5-hydroxylase small subunit: JN531_005580.
- Nitric oxide <=> Nitrous oxide. 2 Nitric oxide + 2 Ferrocytochrome c + 2 H+ <=> Nitrous oxide + 2 Ferricytochrome c + H2O (R00294, EC 1.7.2.5). Catalysed by nitric oxide reductase subunit B: JN531_005700.
- Acetaldehyde <=> Acetate. Acetaldehyde + NAD+ + H2O <=> Acetate + NADH + H+ (R00710, EC 1.2.1.3). Catalysed by aldehyde dehydrogenase (NAD+): JN531_004910, JN531_006230, JN531_007645, JN531_008650.
- Acetaldehyde <=> Acetylene. Acetaldehyde <=> Acetylene + H2O (R05380, EC 4.2.1.112). Catalysed by acetylene hydratase: JN531_006555.
- Glycolate <=> Glyoxylate. Glycolate + Oxygen <=> Glyoxylate + Hydrogen peroxide (R00475, EC 1.1.3.15). Catalysed by glycolate dehydrogenase iron-sulfur subunit: JN531_000145.
- Glycolate <=> Glyoxylate. Glycolate + Acceptor <=> Glyoxylate + Reduced acceptor (R00476, EC 1.1.99.14). Catalysed by glycolate dehydrogenase iron-sulfur subunit: JN531_000145.
- (S)-Malate <=> Glyoxylate. (S)-Malate + CoA <=> Acetyl-CoA + H2O + Glyoxylate (R00472, EC 2.3.3.9). Catalysed by malate synthase: aceB (JN531_014370).
- Pyruvate <=> Phosphoenolpyruvate. ATP + Pyruvate <=> ADP + Phosphoenolpyruvate (R00200, EC 2.7.1.40). Catalysed by pyruvate kinase: pyk (JN531_007430).
- Pyruvate <=> Acetyl-CoA. Pyruvate + CoA + NAD+ <=> Acetyl-CoA + CO2 + NADH + H+ (R00209, EC 1.2.1.104). Catalysed by pyruvate dehydrogenase E1 component: aceE (JN531_008060); dihydrolipoyl dehydrogenase: lpdA (JN531_015460); pyruvate dehydrogenase E2 component (dihydrolipoyllysine-residue acetyltransferase): aceF (JN531_008065).
- Succinate semialdehyde <=> Succinate. Succinate semialdehyde + NAD+ + H2O <=> Succinate + NADH + H+ (R00713, EC 1.2.1.16). Catalysed by succinate-semialdehyde dehydrogenase / glutarate-semialdehyde dehydrogenase: JN531_003520.
- Succinate semialdehyde <=> Succinate. Succinate semialdehyde + NADP+ + H2O <=> Succinate + NADPH + H+ (R00714, EC 1.2.1.16, 1.2.1.79). Catalysed by succinate-semialdehyde dehydrogenase / glutarate-semialdehyde dehydrogenase: JN531_003520.
- L-Glutamate <=> L-Glutamine. 2 L-Glutamate + NADP+ <=> L-Glutamine + 2-Oxoglutarate + NADPH + H+ (R00114, EC 1.4.1.13). Catalysed by glutamate synthase (NADPH) large chain: gltB; glutamate synthase (NADPH) small chain: JN531_006050.
- L-Glutamate <=> 2-Oxoglutarate. L-Glutamate + NAD+ + H2O <=> 2-Oxoglutarate + Ammonia + NADH + H+ (R00243, EC 1.4.1.2). Catalysed by glutamate dehydrogenase: JN531_010180.
- 2-Oxoglutarate <=> Succinyl-CoA. 2-Oxoglutarate + CoA + NAD+ <=> Succinyl-CoA + CO2 + NADH + H+ (R08549, EC 1.2.1.105). Catalysed by 2-oxoglutarate dehydrogenase E1 component: JN531_015470; dihydrolipoyl dehydrogenase: lpdA; 2-oxoglutarate dehydrogenase E2 component (dihydrolipoamide succinyltransferase): odhB (JN531_015465).
- L-Glutamate <=> L-Glutamyl-tRNA(Glu). tRNA(Glu) + L-Glutamate + ATP <=> L-Glutamyl-tRNA(Glu) + Diphosphate + AMP (R05578, EC 6.1.1.17). Catalysed by glutamyl-tRNA synthetase: gltX (JN531_001830).
- L-Glutamyl-tRNA(Glu) <=> (S)-4-Amino-5-oxopentanoate. L-Glutamyl-tRNA(Glu) + NADPH + H+ <=> (S)-4-Amino-5-oxopentanoate + tRNA(Glu) + NADP+ (R04109, EC 1.2.1.70). Catalysed by glutamyl-tRNA reductase: hemA (JN531_011395).
- (S)-4-Amino-5-oxopentanoate <=> 5-Aminolevulinate. 5-Aminolevulinate <=> (S)-4-Amino-5-oxopentanoate (R02272, EC 5.4.3.8). Catalysed by glutamate-1-semialdehyde 2,1-aminomutase: hemL (JN531_009010).
- 5-Aminolevulinate <=> Porphobilinogen. 2 5-Aminolevulinate <=> Porphobilinogen + 2 H2O (R00036, EC 4.2.1.24). Catalysed by porphobilinogen synthase: hemB (JN531_006355).
- Porphobilinogen <=> Hydroxymethylbilane. 4 Porphobilinogen + H2O <=> Hydroxymethylbilane + 4 Ammonia (R00084, EC 2.5.1.61). Catalysed by hydroxymethylbilane synthase: hemC (JN531_008545).
- Hydroxymethylbilane <=> Uroporphyrinogen III. Hydroxymethylbilane <=> Uroporphyrinogen III + H2O (R03165, EC 4.2.1.75). Catalysed by uroporphyrinogen-III synthase: JN531_004725; uroporphyrinogen III methyltransferase / synthase: JN531_008265.
- Uroporphyrinogen III <=> Precorrin 2. 2 S-Adenosyl-L-methionine + Uroporphyrinogen III <=> 2 S-Adenosyl-L-homocysteine + Precorrin 2 (R03194, EC 2.1.1.107). Catalysed by uroporphyrin-III C-methyltransferase / precorrin-2 dehydrogenase / sirohydrochlorin ferrochelatase: cysG (JN531_016505); uroporphyrinogen III methyltransferase / synthase: JN531_008265.
- Precorrin 2 <=> Sirohydrochlorin. Precorrin 2 + NAD+ <=> Sirohydrochlorin + NADH + H+ (R03947, EC 1.3.1.76). Catalysed by uroporphyrin-III C-methyltransferase / precorrin-2 dehydrogenase / sirohydrochlorin ferrochelatase: cysG.
- Isocitrate <=> Glyoxylate. Isocitrate <=> Succinate + Glyoxylate (R00479, EC 4.1.3.1). Catalysed by isocitrate/methylisocitrate lyase: aceA.
- Isocitrate <=> 2-Oxoglutarate. Isocitrate + NAD+ <=> 2-Oxoglutarate + CO2 + NADH + H+ (R00709, EC 1.1.1.41). Catalysed by isocitrate dehydrogenase (NAD+): JN531_004365.
- 3-Phospho-D-glycerate <=> 3-Phosphonooxypyruvate. 3-Phospho-D-glycerate + NAD+ <=> 3-Phosphonooxypyruvate + NADH + H+ (R01513, EC 1.1.1.95). Catalysed by D-3-phosphoglycerate dehydrogenase / 2-oxoglutarate reductase: JN531_015280.
- D-Ribose 5-phosphate <=> 5-Phospho-alpha-D-ribose 1-diphosphate. ATP + D-Ribose 5-phosphate <=> AMP + 5-Phospho-alpha-D-ribose 1-diphosphate (R01049, EC 2.7.6.1). Catalysed by ribose-phosphate pyrophosphokinase: JN531_011370.
- L-Serine <=> O-Acetyl-L-serine. L-Serine + Acetyl-CoA <=> O-Acetyl-L-serine + CoA (R00586, EC 2.3.1.30). Catalysed by serine O-acetyltransferase: cysE (JN531_001000).
- L-Serine <=> 5,10-Methylenetetrahydromethanopterin. L-Serine + 5,6,7,8-Tetrahydromethanopterin <=> 5,10-Methylenetetrahydromethanopterin + Glycine + H2O (R09099, EC 2.1.2.1). Catalysed by glycine hydroxymethyltransferase: JN531_013910.
- 2-Phospho-D-glycerate <=> 3-Phospho-D-glycerate (R01518, EC 5.4.2.11). Catalysed by 2,3-bisphosphoglycerate-dependent phosphoglycerate mutase: gpmA (JN531_002540).
- alpha-D-Glucose 6-phosphate <=> beta-D-Fructose 6-phosphate (R02740, EC 5.3.1.9). Catalysed by glucose-6-phosphate isomerase: pgi.
- 4-Maleylacetoacetate <=> 4-Fumarylacetoacetate (R03181, EC 5.2.1.2). Catalysed by maleylacetoacetate isomerase: maiA (JN531_005570).
- 2,5-Dihydroxybenzoate <=> Maleylpyruvate. 2,5-Dihydroxybenzoate + Oxygen <=> Maleylpyruvate (R02656, EC 1.13.11.4). Catalysed by gentisate 1,2-dioxygenase: gtdA (JN531_005595).
- 3-Fumarylpyruvate <=> Fumarate + Pyruvate. 3-Fumarylpyruvate + H2O <=> Fumarate + Pyruvate (R01085, EC 3.7.1.20). Catalysed by fumarylpyruvate hydrolase: JN531_005590.
- 3,4-Dihydroxybenzoate <=> 4-Carboxy-2-hydroxymuconate semialdehyde. 3,4-Dihydroxybenzoate + Oxygen <=> 4-Carboxy-2-hydroxymuconate semialdehyde (R01632, EC 1.13.11.8). Catalysed by protocatechuate 4,5-dioxygenase, beta chain: JN531_005665.
- S-(Hydroxymethyl)glutathione <=> S-Formylglutathione. S-(Hydroxymethyl)glutathione + NAD+ <=> S-Formylglutathione + NADH + H+ (R06983, EC 1.1.1.284). Catalysed by S-(hydroxymethyl)glutathione dehydrogenase / alcohol dehydrogenase: JN531_016115.
- S-Formylglutathione <=> Formate. S-Formylglutathione + H2O <=> Formate + Glutathione (R00527, EC 3.1.2.12). Catalysed by S-formylglutathione hydrolase: fghA (JN531_016120).
- Methylamine <=> N-Methyl-L-glutamate. Methylamine + L-Glutamate <=> Ammonia + N-Methyl-L-glutamate (R01586, EC 2.1.1.21). Catalysed by methylamine---glutamate N-methyltransferase subunit C: JN531_004575.
